One subsystem of Path2Models BMID000000142424, a genome-scale metabolic model of Nitrososphaera gargensis (strain Ga9.2): 1 reaction and 1 gene.
The model assigns no subsystems; reactions are grouped by the KEGG pathway of their KEGG reaction, so a group may be only a fragment of its pathway. Arrows are two-way because the pipeline did not curate directions.

- H(+) + CMP + 3-(3-sn-phosphatidyl)-sn-glycerol 1-phosphate <=> a CDP-diacylglycerol + sn-glycerol 3-phosphate(2-) in the intracellular. CDP-diacylglycerol:sn-glycerol-3-phosphate 3-phosphatidyltransferase (EC 2.7.8.5), encoded by NGAR_RS07700.

Subsystem: Glycerophospholipid metabolism